A KEGG organism pathway
Organism: Microbacterium testaceum (Prokaryotes > Bacteria > Actinomycetota > Microbacterium) (part 1 of 2)
The steps and any description are KEGG's general ones. This genome's genes are matched to them by orthology.

Reaction sequence 1:
Step 1: beta-D-Glucose 6-phosphate <=> D-Glucono-1,5-lactone 6-phosphate. beta-D-Glucose 6-phosphate + NADP+ <=> D-Glucono-1,5-lactone 6-phosphate + NADPH + H+ (R02736, EC 1.1.1.363, 1.1.1.49). Catalysed by glucose-6-phosphate 1-dehydrogenase: MTES_1788, zwf (MTES_3654). Alternatively: beta-D-Glucose 6-phosphate + NAD+ <=> D-Glucono-1,5-lactone 6-phosphate + NADH + H+ (R10907, EC 1.1.1.363). Catalysed by glucose-6-phosphate 1-dehydrogenase: MTES_1788, zwf.
Step 2: D-Glucono-1,5-lactone 6-phosphate <=> 6-Phospho-D-gluconate. D-Glucono-1,5-lactone 6-phosphate + H2O <=> 6-Phospho-D-gluconate (R02035, EC 3.1.1.31). Catalysed by 6-phosphogluconolactonase: MTES_3656.
Step 3: 6-Phospho-D-gluconate <=> D-Ribulose 5-phosphate. 6-Phospho-D-gluconate + NADP+ <=> D-Ribulose 5-phosphate + CO2 + NADPH + H+ (R01528, EC 1.1.1.44). Catalysed by 6-phosphogluconate dehydrogenase: gnd (MTES_2522), gnd (MTES_2964). Alternatively: 6-Phospho-D-gluconate + NAD+ <=> D-Ribulose 5-phosphate + CO2 + NADH + H+ (R10221, EC 1.1.1.343). Catalysed by 6-phosphogluconate dehydrogenase: gnd.
Step 4: D-Ribulose 5-phosphate <=> D-Xylulose 5-phosphate (R01529, EC 5.1.3.1). Catalysed by ribulose-phosphate 3-epimerase: MTES_3548.
Step 5: From the product of step 3: D-Ribulose 5-phosphate <=> D-Ribose 5-phosphate. D-Ribose 5-phosphate <=> D-Ribulose 5-phosphate (R01056, EC 5.3.1.6). Catalysed by ribose 5-phosphate isomerase B: MTES_2015, MTES_3320.
Step 6: D-Ribose 5-phosphate + D-Xylulose 5-phosphate <=> Sedoheptulose 7-phosphate + D-Glyceraldehyde 3-phosphate. Sedoheptulose 7-phosphate + D-Glyceraldehyde 3-phosphate <=> D-Ribose 5-phosphate + D-Xylulose 5-phosphate (R01641, EC 2.2.1.1). Catalysed by transketolase: tktA1 (MTES_3651).
Step 7: Sedoheptulose 7-phosphate + D-Glyceraldehyde 3-phosphate <=> D-Erythrose 4-phosphate + D-Fructose 6-phosphate (R08575, EC 2.2.1.2). Catalysed by transaldolase: tal2 (MTES_3652).
Step 8: D-Erythrose 4-phosphate + D-Xylulose 5-phosphate <=> D-Fructose 6-phosphate + D-Glyceraldehyde 3-phosphate. D-Fructose 6-phosphate + D-Glyceraldehyde 3-phosphate <=> D-Erythrose 4-phosphate + D-Xylulose 5-phosphate (R01067, EC 2.2.1.1). Catalysed by transketolase: tktA1.
Step 9: D-Fructose 6-phosphate <=> alpha-D-Glucose 6-phosphate. alpha-D-Glucose 6-phosphate <=> D-Fructose 6-phosphate (R13199, EC 5.3.1.9). Catalysed by glucose-6-phosphate isomerase: pgi (MTES_0009), pgiA (MTES_3653); glucose-6-phosphate isomerase, archaeal: MTES_1125.
Step 10: alpha-D-Glucose 6-phosphate <=> beta-D-Glucose 6-phosphate (R02739, EC 5.3.1.9). Catalysed by glucose-6-phosphate isomerase: pgi, pgiA; glucose-6-phosphate isomerase, archaeal: MTES_1125.

Reaction sequence 2 (genes listed for only part of it):
Step 1: Oxaloacetate + Propanoyl-CoA <=> 2-Methylcitrate. 2-Methylcitrate + CoA <=> Propanoyl-CoA + Oxaloacetate + H2O (R00931, EC 2.3.3.5). Catalysed by 2-methylcitrate synthase: MTES_2662.
Step 2: 2-Methylcitrate <=> 2-Methyl-trans-aconitate. Reaction R11263. No gene is listed for this step.
Step 3: 2-Methyl-trans-aconitate <=> (Z)-But-2-ene-1,2,3-tricarboxylate. Reaction R11264. No gene is listed for this step.
  Alternative to steps 2-3: 2-Methylcitrate <=> (Z)-But-2-ene-1,2,3-tricarboxylate. 2-Methylcitrate <=> (Z)-But-2-ene-1,2,3-tricarboxylate + H2O (R04424, EC 4.2.1.79). Catalysed by 2-methylcitrate dehydratase: MTES_1929, MTES_2664.
Step 4: (Z)-But-2-ene-1,2,3-tricarboxylate <=> (2S,3R)-3-Hydroxybutane-1,2,3-tricarboxylate. (2S,3R)-3-Hydroxybutane-1,2,3-tricarboxylate <=> (Z)-But-2-ene-1,2,3-tricarboxylate + H2O (R04425, EC 4.2.1.99). Catalysed by aconitate hydratase A / 2-methylisocitrate dehydratase: acnA (MTES_3476).
Step 5: (2S,3R)-3-Hydroxybutane-1,2,3-tricarboxylate <=> Succinate. (2S,3R)-3-Hydroxybutane-1,2,3-tricarboxylate <=> Pyruvate + Succinate (R00409, EC 4.1.3.30). Catalysed by isocitrate/methylisocitrate lyase: MTES_2434; methylisocitrate lyase: prpB (MTES_2663).
Step 6: Succinate <=> Fumarate. Quinone + Succinate <=> Hydroquinone + Fumarate (R02164, EC 1.3.5.1). Catalysed by succinate dehydrogenase flavoprotein subunit: sdhA (MTES_0626); succinate dehydrogenase iron-sulfur subunit: sdhB (MTES_0627); succinate dehydrogenase cytochrome b subunit: MTES_0624; succinate dehydrogenase membrane anchor subunit: sdhD (MTES_0625).
Step 7: Fumarate <=> (S)-Malate. (S)-Malate <=> Fumarate + H2O (R01082, EC 4.2.1.2). Catalysed by fumarate hydratase, class II: fumC (MTES_3013).
Step 8: (S)-Malate <=> Oxaloacetate. (S)-Malate + Quinone <=> Oxaloacetate + Hydroquinone (R00361, EC 1.1.5.4). Catalysed by malate dehydrogenase (quinone): mqoA (MTES_2646).

Reaction sequence 3:
Step 1: Acetyl-CoA <=> Acetyl phosphate. Acetyl-CoA + Orthophosphate <=> CoA + Acetyl phosphate (R00230, EC 2.3.1.8). Catalysed by phosphate acetyltransferase: MTES_2624.
Step 2: Acetyl phosphate <=> Acetate. ATP + Acetate <=> ADP + Acetyl phosphate (R00315, EC 2.7.2.1). Catalysed by acetate kinase: ackA (MTES_2625).

Reaction sequence 4 (genes listed for only part of it):
Step 1: CO2 + D-Ribulose 1,5-bisphosphate <=> 3-Phospho-D-glycerate. Reaction R00024. No gene is listed for this step.
Step 2: 3-Phospho-D-glycerate <=> 3-Phospho-D-glyceroyl phosphate. ATP + 3-Phospho-D-glycerate <=> ADP + 3-Phospho-D-glyceroyl phosphate (R01512, EC 2.7.2.3). Catalysed by phosphoglycerate kinase: pgk (MTES_3660).
Step 3: 3-Phospho-D-glyceroyl phosphate <=> D-Glyceraldehyde 3-phosphate. D-Glyceraldehyde 3-phosphate + Orthophosphate + NAD+ <=> 3-Phospho-D-glyceroyl phosphate + NADH + H+ (R01061, EC 1.2.1.12). Catalysed by glyceraldehyde 3-phosphate dehydrogenase (phosphorylating): gap (MTES_3661).
Step 4: D-Glyceraldehyde 3-phosphate <=> Glycerone phosphate (R01015, EC 5.3.1.1). Catalysed by triosephosphate isomerase (TIM): MTES_2014, tpiA (MTES_3659).
Step 5: D-Glyceraldehyde 3-phosphate + Glycerone phosphate <=> D-Fructose 1,6-bisphosphate. D-Fructose 1,6-bisphosphate <=> Glycerone phosphate + D-Glyceraldehyde 3-phosphate (R01068, EC 4.1.2.13). Catalysed by fructose-bisphosphate aldolase, class II: fba (MTES_3023).
Step 6: D-Fructose 1,6-bisphosphate <=> D-Fructose 6-phosphate. D-Fructose 1,6-bisphosphate + H2O <=> D-Fructose 6-phosphate + Orthophosphate (R00762, EC 3.1.3.11). Catalysed by fructose-1,6-bisphosphatase II: glpX (MTES_3024).
Step 7: D-Fructose 6-phosphate + D-Glyceraldehyde 3-phosphate <=> D-Erythrose 4-phosphate + D-Xylulose 5-phosphate. Reaction R01067 (tktA1), as in step 8 of reaction sequence 1.
Step 8: D-Erythrose 4-phosphate + Glycerone phosphate <=> Sedoheptulose 1,7-bisphosphate. Sedoheptulose 1,7-bisphosphate <=> Glycerone phosphate + D-Erythrose 4-phosphate (R01829, EC 4.1.2.13). Catalysed by fructose-bisphosphate aldolase, class II: fba.
Step 9: From the product of step 7: D-Erythrose 4-phosphate + D-Fructose 6-phosphate <=> Sedoheptulose 7-phosphate + D-Glyceraldehyde 3-phosphate. Reaction R08575 (tal2), as in step 7 of reaction sequence 1.
Step 10: From the product of step 8: Sedoheptulose 1,7-bisphosphate <=> Sedoheptulose 7-phosphate. Reaction R01845. No gene is listed for this step.
Step 11: Sedoheptulose 7-phosphate + D-Glyceraldehyde 3-phosphate <=> D-Ribose 5-phosphate + D-Xylulose 5-phosphate. Reaction R01641 (tktA1), as in step 6 of reaction sequence 1.
Step 12: D-Ribose 5-phosphate <=> D-Ribulose 5-phosphate. Reaction R01056 (MTES_2015, MTES_3320), as in step 5 of reaction sequence 1.
Step 13: From the product of step 11: D-Xylulose 5-phosphate <=> D-Ribulose 5-phosphate. Reaction R01529 (MTES_3548), as in step 4 of reaction sequence 1.
Step 14: D-Ribulose 5-phosphate <=> D-Ribulose 1,5-bisphosphate. Reaction R01523. No gene is listed for this step.

Reaction sequence 5:
Step 1: Phenylacetic acid <=> Phenylacetyl-CoA. ATP + Phenylacetic acid + CoA <=> AMP + Diphosphate + Phenylacetyl-CoA (R02539, EC 6.2.1.30). Catalysed by phenylacetate-CoA ligase: MTES_2786.
Step 2: Phenylacetyl-CoA <=> 2-(1,2-Epoxy-1,2-dihydrophenyl)acetyl-CoA. Phenylacetyl-CoA + Oxygen + NADPH + H+ <=> 2-(1,2-Epoxy-1,2-dihydrophenyl)acetyl-CoA + H2O + NADP+ (R09838, EC 1.14.13.149). Catalysed by ring-1,2-phenylacetyl-CoA epoxidase subunit PaaA: paaA (MTES_2788); ring-1,2-phenylacetyl-CoA epoxidase subunit PaaB: paaB (MTES_2789); ring-1,2-phenylacetyl-CoA epoxidase subunit PaaC: MTES_2790; ring-1,2-phenylacetyl-CoA epoxidase subunit PaaD: paaJ (MTES_2791); ring-1,2-phenylacetyl-CoA epoxidase subunit PaaE: MTES_2792.
Step 3: 2-(1,2-Epoxy-1,2-dihydrophenyl)acetyl-CoA <=> 2-Oxepin-2(3H)-ylideneacetyl-CoA (R09837, EC 5.3.3.18). Catalysed by 2-(1,2-epoxy-1,2-dihydrophenyl)acetyl-CoA isomerase: MTES_1902.
Step 4: 2-Oxepin-2(3H)-ylideneacetyl-CoA <=> 3-Oxo-5,6-dehydrosuberyl-CoA semialdehyde. 2-Oxepin-2(3H)-ylideneacetyl-CoA + H2O <=> 3-Oxo-5,6-dehydrosuberyl-CoA semialdehyde (R09836, EC 3.3.2.12). Catalysed by oxepin-CoA hydrolase / 3-oxo-5,6-dehydrosuberyl-CoA semialdehyde dehydrogenase: MTES_2784.
Step 5: 3-Oxo-5,6-dehydrosuberyl-CoA semialdehyde <=> 3-Oxo-5,6-dehydrosuberyl-CoA. 3-Oxo-5,6-dehydrosuberyl-CoA semialdehyde + NADP+ + H2O <=> 3-Oxo-5,6-dehydrosuberyl-CoA + NADPH + H+ (R09820, EC 1.2.1.91). Catalysed by oxepin-CoA hydrolase / 3-oxo-5,6-dehydrosuberyl-CoA semialdehyde dehydrogenase: MTES_2784.
Step 6: 3-Oxo-5,6-dehydrosuberyl-CoA <=> 5-Carboxy-2-pentenoyl-CoA. 3-Oxo-5,6-dehydrosuberyl-CoA + CoA <=> 5-Carboxy-2-pentenoyl-CoA + Acetyl-CoA (R09839, EC 2.3.1.223). Catalysed by 2-(1,2-epoxy-1,2-dihydrophenyl)acetyl-CoA isomerase: MTES_1902.
Step 7: 5-Carboxy-2-pentenoyl-CoA <=> (3S)-3-Hydroxyadipyl-CoA. 5-Carboxy-2-pentenoyl-CoA + H2O <=> (3S)-3-Hydroxyadipyl-CoA (R06942, EC 4.2.1.17). Catalysed by enoyl-CoA hydratase: echA8_1 (MTES_1935).
Step 8: (3S)-3-Hydroxyadipyl-CoA <=> 3-Oxoadipyl-CoA. (3S)-3-Hydroxyadipyl-CoA + NAD+ <=> 3-Oxoadipyl-CoA + NADH + H+ (R06941, EC 1.1.1.157). Catalysed by 3-hydroxybutyryl-CoA dehydrogenase: MTES_2783.
Step 9: 3-Oxoadipyl-CoA <=> Succinyl-CoA. Succinyl-CoA + Acetyl-CoA <=> CoA + 3-Oxoadipyl-CoA (R00829, EC 2.3.1.16). Catalysed by acetyl-CoA acyltransferase: atoB (MTES_3479).

Reaction sequence 6 (genes listed for only part of it):
Step 1: Acetyl-CoA <=> Pyruvate. Reaction R01196 or R10866. No gene is listed for this step.
Step 2: Pyruvate <=> Phosphoenolpyruvate. Reaction R00199 or R00206. No gene is listed for this step.
Step 3: Phosphoenolpyruvate <=> Oxaloacetate. Orthophosphate + Oxaloacetate <=> H2O + Phosphoenolpyruvate + CO2 (R00345, EC 4.1.1.31). Catalysed by phosphoenolpyruvate carboxylase: ppc (MTES_2985).
  Alternative to steps 2-3: Pyruvate <=> Oxaloacetate. ATP + Pyruvate + HCO3- <=> ADP + Orthophosphate + Oxaloacetate (R00344, EC 6.4.1.1). Catalysed by pyruvate carboxylase: pycA (MTES_0123).
Step 4: Oxaloacetate <=> (S)-Malate. Reaction R00342. No gene is listed for this step.
Step 5: (S)-Malate <=> Fumarate. Reaction R01082 (fumC), as in step 7 of reaction sequence 2.
Step 6: Fumarate <=> Succinate. Reaction R02164 (sdhA, sdhB, MTES_0624, sdhD), as in step 6 of reaction sequence 2.
Step 7: Succinate <=> Succinyl-CoA. ATP + Succinate + CoA <=> ADP + Orthophosphate + Succinyl-CoA (R00405, EC 6.2.1.5). Catalysed by succinyl-CoA synthetase alpha subunit: sucD (MTES_0717); succinyl-CoA synthetase beta subunit: sucC (MTES_0718).
Step 8: Succinyl-CoA <=> 2-Oxoglutarate. Reaction R01197. No gene is listed for this step.
Step 9: 2-Oxoglutarate <=> Isocitrate. Isocitrate + NADP+ <=> 2-Oxoglutarate + CO2 + NADPH + H+ (R00267, EC 1.1.1.42). Catalysed by isocitrate dehydrogenase: MTES_0687.
Step 10: Isocitrate <=> cis-Aconitate. Isocitrate <=> cis-Aconitate + H2O (R01900, EC 4.2.1.3). Catalysed by aconitate hydratase: acnA.
Step 11: cis-Aconitate <=> Citrate. Citrate <=> cis-Aconitate + H2O (R01325, EC 4.2.1.3). Catalysed by aconitate hydratase: acnA.
Step 12: Citrate <=> (3S)-Citryl-CoA. Reaction R01322. No gene is listed for this step.
Step 13: (3S)-Citryl-CoA <=> Oxaloacetate + Acetyl-CoA. Reaction R00354. No gene is listed for this step.

Reaction sequence 7:
Step 1: 5-Amino-6-(1-D-ribitylamino)uracil <=> 5-Amino-5-(4-hydroxybenzyl)-6-(D-ribitylimino)-5,6-dihydrouracil. 5-Amino-6-(1-D-ribitylamino)uracil + L-Tyrosine + S-Adenosyl-L-methionine <=> 5-Amino-5-(4-hydroxybenzyl)-6-(D-ribitylimino)-5,6-dihydrouracil + Iminoglycine + L-Methionine + 5'-Deoxyadenosine (R12161, EC 2.5.1.147). Catalysed by FO synthase: MTES_1880.
Step 2: 5-Amino-5-(4-hydroxybenzyl)-6-(D-ribitylimino)-5,6-dihydrouracil <=> 7,8-Didemethyl-8-hydroxy-5-deazariboflavin. 5-Amino-5-(4-hydroxybenzyl)-6-(D-ribitylimino)-5,6-dihydrouracil + S-Adenosyl-L-methionine <=> 7,8-Didemethyl-8-hydroxy-5-deazariboflavin + Ammonia + L-Methionine + 5'-Deoxyadenosine (R12162, EC 4.3.1.32). Catalysed by FO synthase: MTES_1880.
Step 3: New starting compound: (2S)-2-Phospholactate <=> (2S)-Lactyl-2-diphospho-5'-guanosine. (2S)-2-Phospholactate + GTP <=> (2S)-Lactyl-2-diphospho-5'-guanosine + Diphosphate (R09397, EC 2.7.7.68). Catalysed by 2-phospho-L-lactate/phosphoenolpyruvate guanylyltransferase: MTES_1877.
Step 4: (2S)-Lactyl-2-diphospho-5'-guanosine + 7,8-Didemethyl-8-hydroxy-5-deazariboflavin <=> Coenzyme F420-0. 7,8-Didemethyl-8-hydroxy-5-deazariboflavin + (2S)-Lactyl-2-diphospho-5'-guanosine <=> Coenzyme F420-0 + GMP (R09398, EC 2.7.8.28). Catalysed by LPPG:FO 2-phospho-L-lactate transferase: MTES_1873.
Step 5: Coenzyme F420-0 <=> Coenzyme F420-1. Coenzyme F420-0 + GTP + L-Glutamate <=> Coenzyme F420-1 + GDP + Orthophosphate (R09399, EC 6.3.2.31). Catalysed by coenzyme F420-0:L-glutamate ligase / coenzyme F420-1:gamma-L-glutamate ligase: MTES_1946.
Step 6: Coenzyme F420-1 <=> Coenzyme F420. Coenzyme F420-1 + GTP + L-Glutamate <=> Coenzyme F420 + GDP + Orthophosphate (R09400, EC 6.3.2.34). Catalysed by coenzyme F420-0:L-glutamate ligase / coenzyme F420-1:gamma-L-glutamate ligase: MTES_1946.

Reaction sequence 8 (genes listed for only part of it):
Step 1: D-Gluconic acid <=> 2-Dehydro-3-deoxy-D-gluconate. Reaction R01538. No gene is listed for this step.
Step 2: 2-Dehydro-3-deoxy-D-gluconate <=> 2-Dehydro-3-deoxy-6-phospho-D-gluconate. ATP + 2-Dehydro-3-deoxy-D-gluconate <=> ADP + 2-Dehydro-3-deoxy-6-phospho-D-gluconate (R01541, EC 2.7.1.45). Catalysed by 2-dehydro-3-deoxygluconokinase: MTES_1043, MTES_1187, MTES_2098, MTES_2565.
Step 3: 2-Dehydro-3-deoxy-6-phospho-D-gluconate <=> D-Glyceraldehyde 3-phosphate + Pyruvate (R05605, EC 4.1.2.14). Catalysed by 2-dehydro-3-deoxyphosphogluconate aldolase / (4S)-4-hydroxy-2-oxoglutarate aldolase: MTES_1130, MTES_1188, MTES_2424, MTES_2566.
Step 4: D-Glyceraldehyde 3-phosphate <=> 3-Phospho-D-glyceroyl phosphate. Reaction R01061 (gap), as in step 3 of reaction sequence 4.
Step 5: 3-Phospho-D-glyceroyl phosphate <=> 3-Phospho-D-glycerate. Reaction R01512 (pgk), as in step 2 of reaction sequence 4.

Reaction sequence 9 (genes listed for only part of it):
Step 1: 3,4-Dihydroxyphenylacetate <=> 2-Hydroxy-5-carboxymethylmuconate semialdehyde. Reaction R03303. No gene is listed for this step.
Step 2: 2-Hydroxy-5-carboxymethylmuconate semialdehyde <=> 5-Carboxymethyl-2-hydroxymuconate. 2-Hydroxy-5-carboxymethylmuconate semialdehyde + NAD+ + H2O <=> 5-Carboxymethyl-2-hydroxymuconate + NADH + H+ (R04418, EC 1.2.1.60). Catalysed by 5-carboxymethyl-2-hydroxymuconic-semialdehyde dehydrogenase: MTES_0676.
Step 3: 5-Carboxymethyl-2-hydroxymuconate <=> 5-Carboxy-2-oxohept-3-enedioate. Reaction R04379. No gene is listed for this step.
Step 4: 5-Carboxy-2-oxohept-3-enedioate <=> 2-Hydroxyhepta-2,4-dienedioate. 5-Carboxy-2-oxohept-3-enedioate <=> 2-Hydroxyhepta-2,4-dienedioate + CO2 (R04380, EC 4.1.1.68). Catalysed by 5-oxopent-3-ene-1,2,5-tricarboxylate decarboxylase / 2-hydroxyhepta-2,4-diene-1,7-dioate isomerase: MTES_0674.
Step 5: 2-Hydroxyhepta-2,4-dienedioate <=> 2-Oxohept-3-enedioate. 2-Oxohept-3-enedioate <=> 2-Hydroxyhepta-2,4-dienedioate (R04134, EC 5.3.3.-). Catalysed by 5-oxopent-3-ene-1,2,5-tricarboxylate decarboxylase / 2-hydroxyhepta-2,4-diene-1,7-dioate isomerase: MTES_0674.

Reaction sequence 10:
Step 1: Nitrate <=> Nitrite. Nitrite + Acceptor + H2O <=> Nitrate + Reduced acceptor (R00798, EC 1.7.99.-). Catalysed by assimilatory nitrate reductase electron transfer subunit: MTES_0760; assimilatory nitrate reductase catalytic subunit: MTES_0759.
Step 2: Nitrite <=> Ammonia. Ammonia + 3 NAD+ + 2 H2O <=> Nitrite + 3 NADH + 3 H+ (R00787, EC 1.7.1.15). Catalysed by nitrite reductase (NADH) large subunit: MTES_0713; nitrite reductase (NADH) small subunit: MTES_0712.

Further reactions:
  Acetyl-CoA <=> Malonyl-CoA. ATP + Acetyl-CoA + HCO3- <=> ADP + Orthophosphate + Malonyl-CoA (R00742, EC 6.4.1.2). Catalysed by acetyl-CoA/propionyl-CoA/long-chain acyl-CoA carboxylase, biotin carboxylase, biotin carboxyl carrier protein: accC (MTES_0597).
  3-Hydroxypropionyl-CoA <=> Propenoyl-CoA. 3-Hydroxypropionyl-CoA <=> Propenoyl-CoA + H2O (R03045, EC 4.2.1.17). Catalysed by enoyl-CoA hydratase: echA8_1.
  Propanoyl-CoA <=> (S)-Methylmalonyl-CoA. ATP + Propanoyl-CoA + HCO3- <=> ADP + Orthophosphate + (S)-Methylmalonyl-CoA (R01859, EC 6.4.1.3). Catalysed by propionyl-CoA carboxylase beta subunit: pccB (MTES_0590); acetyl-CoA/propionyl-CoA/long-chain acyl-CoA carboxylase, biotin carboxylase, biotin carboxyl carrier protein: accC.
  Crotonoyl-CoA <=> (S)-3-Hydroxybutanoyl-CoA. (S)-3-Hydroxybutanoyl-CoA <=> Crotonoyl-CoA + H2O (R03026, EC 4.2.1.17). Catalysed by enoyl-CoA hydratase: echA8_1.
  Acetoacetyl-CoA <=> Acetyl-CoA. 2 Acetyl-CoA <=> CoA + Acetoacetyl-CoA (R00238, EC 2.3.1.16, 2.3.1.9). Catalysed by acetyl-CoA C-acetyltransferase: MTES_1930, yhfS (MTES_1943), MTES_3189; acetyl-CoA acyltransferase: atoB.
  Catechol <=> 2-Hydroxymuconate semialdehyde. Catechol + Oxygen <=> 2-Hydroxymuconate semialdehyde (R00816, EC 1.13.11.2). Catalysed by catechol 2,3-dioxygenase: MTES_1743; catechol 2,3-dioxygenase: MTES_1563.
  4-Methylcatechol <=> 2-Hydroxy-5-methyl-cis,cis-muconic semialdehyde. 4-Methylcatechol + Oxygen <=> 2-Hydroxy-5-methyl-cis,cis-muconic semialdehyde (R05295, EC 1.13.11.2). Catalysed by catechol 2,3-dioxygenase: MTES_1743; catechol 2,3-dioxygenase: MTES_1563.
  Oxaloacetate + Acetyl-CoA <=> Citrate. Citrate + CoA <=> Acetyl-CoA + H2O + Oxaloacetate (R00351, EC 2.3.3.1, 2.3.3.5). Catalysed by citrate synthase: MTES_1395, MTES_1396, gltA (MTES_3095); 2-methylcitrate synthase: MTES_2662.
  Isocitrate <=> Oxalosuccinate. Isocitrate + NADP+ <=> Oxalosuccinate + NADPH + H+ (R01899, EC 1.1.1.42). Catalysed by isocitrate dehydrogenase: MTES_0687.
  Oxalosuccinate <=> 2-Oxoglutarate. Oxalosuccinate <=> 2-Oxoglutarate + CO2 (R00268, EC 1.1.1.42). Catalysed by isocitrate dehydrogenase: MTES_0687.
  2-Oxoglutarate <=> L-Glutamate. L-Glutamate + NADP+ + H2O <=> 2-Oxoglutarate + Ammonia + NADPH + H+ (R00248, EC 1.4.1.13). Catalysed by glutamate synthase (NADPH) large chain: gltB (MTES_3559); glutamate synthase (NADPH) small chain: gltD (MTES_3560).
  5-Aminopentanoate <=> 5-Oxopentanoate. 5-Aminopentanoate + 2-Oxoglutarate <=> 5-Oxopentanoate + L-Glutamate (R02274, EC 2.6.1.48). Catalysed by 4-aminobutyrate aminotransferase / (S)-3-amino-2-methylpropionate transaminase / 5-aminovalerate transaminase: gabT (MTES_2457).
  5-Oxopentanoate <=> Glutarate. 5-Oxopentanoate + NAD+ + H2O <=> Glutarate + NADH + H+ (R02401, EC 1.2.1.20). Catalysed by succinate-semialdehyde dehydrogenase / glutarate-semialdehyde dehydrogenase: gabD (MTES_0648), MTES_2461.
  Glutaryl-CoA <=> Crotonoyl-CoA. Glutaryl-CoA + Electron-transferring flavoprotein <=> Crotonoyl-CoA + Reduced electron-transferring flavoprotein + CO2 (R02488, EC 1.3.8.6). Catalysed by glutaryl-CoA dehydrogenase: MTES_0765, MTES_3391.
  Glycine <=> L-Serine. 5,10-Methylenetetrahydrofolate + Glycine + H2O <=> Tetrahydrofolate + L-Serine (R00945, EC 2.1.2.1). Catalysed by glycine hydroxymethyltransferase: glyA (MTES_0683).
  D-Glycerate <=> 2-Phospho-D-glycerate. D-Glycerate + ATP <=> 2-Phospho-D-glycerate + ADP (R08572, EC 2.7.1.165). Catalysed by glycerate 2-kinase: MTES_2231, MTES_2850.
  2-Phospho-D-glycerate <=> Phosphoenolpyruvate. 2-Phospho-D-glycerate <=> Phosphoenolpyruvate + H2O (R00658, EC 4.2.1.11). Catalysed by enolase 1/2/3: eno (MTES_2996).
  trans-Cinnamate <=> cis-3-(3-Carboxyethenyl)-3,5-cyclohexadiene-1,2-diol. trans-Cinnamate + Oxygen + NADH + H+ <=> cis-3-(3-Carboxyethenyl)-3,5-cyclohexadiene-1,2-diol + NAD+ (R06783, EC 1.14.12.19). Catalysed by 3-phenylpropionate/trans-cinnamate dioxygenase ferredoxin reductase component: MTES_1347; 3-phenylpropionate/trans-cinnamate dioxygenase ferredoxin component: MTES_3645.
  4-Methylbenzyl alcohol <=> p-Tolualdehyde. 4-Methylbenzyl alcohol + NAD+ <=> p-Tolualdehyde + NADH + H+ (R05282, EC 1.1.1.90). Catalysed by aryl-alcohol dehydrogenase: MTES_0185.
  2-Methylbenzyl alcohol <=> 2-Methylbenzaldehyde. 2-Methylbenzyl alcohol + NAD+ <=> 2-Methylbenzaldehyde + NADH + H+ (R05348, EC 1.1.1.90). Catalysed by aryl-alcohol dehydrogenase: MTES_0185.
  3-Methylbenzyl alcohol <=> 3-Methylbenzaldehyde. 3-Methylbenzyl alcohol + NAD+ <=> 3-Methylbenzaldehyde + NADH + H+ (R05347, EC 1.1.1.90). Catalysed by aryl-alcohol dehydrogenase: MTES_0185.
  Acetate <=> Acetyl-CoA. ATP + Acetate + CoA <=> AMP + Diphosphate + Acetyl-CoA (R00235, EC 6.2.1.1). Catalysed by acetyl-CoA synthetase: MTES_2362, MTES_2666.
  10-Formyltetrahydrofolate <=> 5,10-Methenyltetrahydrofolate. 5,10-Methenyltetrahydrofolate + H2O <=> 10-Formyltetrahydrofolate + H+ (R01655, EC 3.5.4.9). Catalysed by methylenetetrahydrofolate dehydrogenase (NADP+) / methenyltetrahydrofolate cyclohydrolase: MTES_0682.
  5,10-Methenyltetrahydrofolate <=> 5,10-Methylenetetrahydrofolate. 5,10-Methylenetetrahydrofolate + NADP+ <=> 5,10-Methenyltetrahydrofolate + NADPH (R01220, EC 1.5.1.5). Catalysed by methylenetetrahydrofolate dehydrogenase (NADP+) / methenyltetrahydrofolate cyclohydrolase: MTES_0682.
  L-Aspartate <=> 4-Phospho-L-aspartate. ATP + L-Aspartate <=> ADP + 4-Phospho-L-aspartate (R00480, EC 2.7.2.4). Catalysed by aspartate kinase: lysC (MTES_2644).
  4-Phospho-L-aspartate <=> L-Aspartate 4-semialdehyde. L-Aspartate 4-semialdehyde + Orthophosphate + NADP+ <=> 4-Phospho-L-aspartate + NADPH + H+ (R02291, EC 1.2.1.11). Catalysed by aspartate-semialdehyde dehydrogenase: asd (MTES_2645).
  L-Ribulose 5-phosphate <=> D-Xylulose 5-phosphate (R05850, EC 5.1.3.4). Catalysed by L-ribulose-5-phosphate 4-epimerase: MTES_2215.
  3-Oxopropanoate <=> Acetyl-CoA. 3-Oxopropanoate + CoA + NAD+ <=> Acetyl-CoA + CO2 + NADH + H+ (R00705, EC 1.2.1.18, 1.2.1.27). Catalysed by malonate-semialdehyde dehydrogenase (acetylating) / methylmalonate-semialdehyde dehydrogenase: MTES_0143.
  3-Oxopropanoate <=> Acetyl-CoA. 3-Oxopropanoate + CoA + NADP+ <=> Acetyl-CoA + CO2 + NADPH + H+ (R00706, EC 1.2.1.18). Catalysed by malonate-semialdehyde dehydrogenase (acetylating) / methylmalonate-semialdehyde dehydrogenase: MTES_0143.
  D-Fructose 6-phosphate <=> D-Fructose 1,6-bisphosphate. ATP + D-Fructose 6-phosphate <=> ADP + D-Fructose 1,6-bisphosphate (R00756, EC 2.7.1.11). Catalysed by ATP-dependent phosphofructokinase / diphosphate-dependent phosphofructokinase: pfkA (MTES_0357).
  Benzyl alcohol <=> Benzaldehyde. Benzyl alcohol + NAD+ <=> Benzaldehyde + NADH + H+ (R01763, EC 1.1.1.90). Catalysed by aryl-alcohol dehydrogenase: MTES_0185.
  Acetaldehyde <=> Acetate. Acetaldehyde + NADP+ + H2O <=> Acetate + NADPH + H+ (R00711, EC 1.2.1.-). Catalysed by aldehyde dehydrogenase: MTES_1530.
  Glycolate <=> Glyoxylate. Glycolate + Oxygen <=> Glyoxylate + Hydrogen peroxide (R00475, EC 1.1.3.15). Catalysed by glycolate dehydrogenase FAD-linked subunit: MTES_0685, MTES_1312.
  Glycolate <=> Glyoxylate. Glycolate + Acceptor <=> Glyoxylate + Reduced acceptor (R00476, EC 1.1.99.14). Catalysed by glycolate dehydrogenase FAD-linked subunit: MTES_0685, MTES_1312.
  (S)-Malate <=> Glyoxylate. (S)-Malate + CoA <=> Acetyl-CoA + H2O + Glyoxylate (R00472, EC 2.3.3.9). Catalysed by malate synthase: aceB (MTES_2433).
  Pyruvate <=> Phosphoenolpyruvate. ATP + Pyruvate <=> ADP + Phosphoenolpyruvate (R00200, EC 2.7.1.40). Catalysed by pyruvate kinase: pyk (MTES_3561).
  Phosphoenolpyruvate <=> Enolpyruvoyl-2-diphospho-5'-guanosine. Phosphoenolpyruvate + GTP <=> Enolpyruvoyl-2-diphospho-5'-guanosine + Diphosphate (R12646, EC 2.7.7.105). Catalysed by 2-phospho-L-lactate/phosphoenolpyruvate guanylyltransferase: MTES_1877.
  Enolpyruvoyl-2-diphospho-5'-guanosine + 7,8-Didemethyl-8-hydroxy-5-deazariboflavin <=> Dehydro coenzyme F420-0. Enolpyruvoyl-2-diphospho-5'-guanosine + 7,8-Didemethyl-8-hydroxy-5-deazariboflavin <=> GMP + Dehydro coenzyme F420-0 (R12648, EC 2.7.8.28). Catalysed by LPPG:FO 2-phospho-L-lactate transferase: MTES_1873.
  Pyruvate <=> Acetyl-CoA. Pyruvate + CoA + NAD+ <=> Acetyl-CoA + CO2 + NADH + H+ (R00209, EC 1.2.1.104). Catalysed by pyruvate dehydrogenase E1 component subunit alpha: MTES_0219; pyruvate dehydrogenase E1 component subunit beta: MTES_0220; pyruvate dehydrogenase E1 component: aceE (MTES_3435); dihydrolipoyl dehydrogenase: MTES_0129, MTES_3458; pyruvate dehydrogenase E2 component (dihydrolipoyllysine-residue acetyltransferase): MTES_0221, MTES_3457.
  Pyruvate + Succinate semialdehyde <=> 2,4-Dihydroxyhept-2-enedioate. Succinate semialdehyde + Pyruvate <=> 2,4-Dihydroxyhept-2-enedioate (R01647, EC 4.1.2.52). Catalysed by 4-hydroxy-2-oxoheptanedioate aldolase: MTES_0679.
  Succinate semialdehyde <=> Succinate. Succinate semialdehyde + NAD+ + H2O <=> Succinate + NADH + H+ (R00713, EC 1.2.1.16). Catalysed by succinate-semialdehyde dehydrogenase / glutarate-semialdehyde dehydrogenase: gabD, MTES_2461.
  Succinate semialdehyde <=> Succinate. Succinate semialdehyde + NADP+ + H2O <=> Succinate + NADPH + H+ (R00714, EC 1.2.1.16, 1.2.1.79). Catalysed by succinate-semialdehyde dehydrogenase / glutarate-semialdehyde dehydrogenase: gabD, MTES_2461.

This pathway is Microbial metabolism in diverse environments - Microbacterium testaceum.
KEGG pathway mts01120
Class: Pathway map
